thiazole biosynthesis I (facultative anaerobic bacteria) in Lachnospiraceae bacterium 1 4 56FAA
Subsystem of Generated by homology with MetaCyc database (JunGeng/Microbiota-D3), a genome-scale metabolic model of Lachnospiraceae bacterium 1 4 56FAA. It holds 5 reactions and 6 genes.

reaction | equation | compartment | EC | gene rule | PMID
1-deoxy-D-xylulose-5-phosphate synthase;1-deoxy-D-xylulose 5-phosphate synthase;1-deoxyxylulose-5-phosphate synthase | D-glyceraldehyde 3-phosphate + H+ + pyruvate → CO2 + 1-deoxy-D-xylulose 5-phosphate | system | 2.2.1.7 | WP_009267146.1 or WP_009268753.1 | -
thiazole synthase;1-deoxy-D-xylulose 5-phosphate:thiol sulfurtransferase | 2-iminoacetate + 1-deoxy-D-xylulose 5-phosphate + C-terminal Gly-NH-CH(2)-C(O)SH residue → 2-[(2R,5Z)-2-carboxy-4-methylthiazol-5(2H)-ylidene]ethyl phosphate + C-terminal Gly-Gly residue + 2 H2O | system | 2.8.1.10 | WP_009267459.1 | 14567704
2-iminoacetate synthase | NADPH + S-Adenosyl-L-methionine + L-tyrosine → 5'-deoxyadenosine + 4-methylphenol + 2-iminoacetate + L-methionine + NADP+ + H+ | system | 4.1.99.19 | WP_009267458.1 | 17403671
cysteine desulfurase;L-cysteine:[protein cysteine] sulfurtransferase | L-cysteine + -Cys- → L-alanine + C15812 | system | - | WP_009267901.1 or WP_009268312.1 | -
cysteine :[Thil sulfur-protein cysteine] sulfurtransferase | C15812 + Sulfur-Carrier-Proteins-ThiI → -Cys- + C15812 | system | - | WP_009268312.1 | 12714048